One subsystem of LF_bin_15_pep (JianfengLiu1/Biohydrogen_GEMs_iMeta), a genome-scale metabolic model of an organism or community that the file does not name: 2 reactions.
The model file names no subsystems; reactions are grouped by the subsystem or pathway that their identifiers have in BiGG, VMH, KEGG or MetaCyc, so a group may be only a fragment of its pathway.

Boundary reactions, cytosol, both ways: 4-Aminobenzoate.

Boundary reactions, extracellular space, leaves the system: Hydroxylamine.

Subsystem: Transport of unknown mechanism